103817.8 (emmamglass/ProbioticsAndWomensHealth): beta-Alanine metabolism
Organism: Janibacter terrae
8 reactions and 31 genes.
The model file names no subsystems; reactions are grouped by the subsystem or pathway that their identifiers have in BiGG, VMH, KEGG or MetaCyc, so a group may be only a fragment of its pathway.
The model names genes by KEGG entries, such as jte:ASJ30_13260. These are probably homologs, not this organism's own genes.

1. 3-Hydroxypropionyl-CoA hydro-lyase (rxn32064_c), EC 4.2.1.116, 4.2.1.17
   3-Hydroxypropanoyl-CoA <-> Acrylyl-CoA + H2O  (cytosol)
   Genes: jte:ASJ30_13260 or jte:ASJ30_13905 or pbor:BSF38_01979 or jte:ASJ30_10165 or jte:ASJ30_13535 or dex:HWD60_13890 or jte:ASJ30_13455 or sdf:ACG33_12435 or jte:ASJ30_00315 or dbr:Deba_0530

2. Propanoyl-Coa:(Acceptor) 2,3-Oxidoreductase (rxn32155_c), EC 1.3.99.3
   Acrylyl-CoA + FADH2 -> FAD + Propionyl-CoA  (cytosol)
   Genes: jte:ASJ30_13765 or rpa:RPA1708 or mit:OCO_13430 or rpa:RPA1709 or jte:ASJ30_02545 or mrd:Mrad2831_3261 or jte:ASJ30_02600 or jte:ASJ30_13660 or rpa:RPA1710 or rha:RHA1_ro10306 or fre:Franean1_4497 or pbf:CFX0092_A0395 or jte:ASJ30_00325 or ptx:ABW99_16560 or dit:C3V38_08715

3. 3-aminopropanal:NAD+ oxidoreductase (rxn31895_c), EC 1.2.1.-, 1.2.1.19, 1.2.1.3
   3-Aminopropanal + H2O + NAD <-> NADH + 2 H+ + beta-Alanine  (cytosol)
   Genes: sld:T261_0279

4. Pantoate:Beta-Alanine Ligase (Amp-Forming) (rxn35352_c), EC 6.3.2.1
   ATP + beta-Alanine + Pantoate -> PPi + AMP + 2 H+ + PAN  (cytosol)
   Genes: jte:ASJ30_12775

5. 3-Aminopropanoate:2-oxoglutarate aminotransferase (rxn28267_c), EC 2.6.1.19, 2.6.1.55
   2-Oxoglutarate + beta-Alanine <-> L-Glutamate + 3-Oxopropanoate  (cytosol)
   Genes: jte:ASJ30_15230 or jte:ASJ30_14960

6. 3-Oxopropanoate:NAD+ oxidoreductase (decarboxylating, (rxn23817_c), EC 1.2.1.18, 1.2.1.27
   NAD + CoA + 3-Oxopropanoate <-> NADH + CO2 + Acetyl-CoA  (cytosol)
   Genes: jte:ASJ30_16040

7. 3-Oxopropanoate:NADP+ oxidoreductase (decarboxylating, (rxn37807_c), EC 1.2.1.18
   NADP + CoA + 3-Oxopropanoate <-> NADPH + CO2 + Acetyl-CoA  (cytosol)
   Genes: jte:ASJ30_16040

8. L-Aspartate 1-Carboxy-Lyase (Beta-Alanine-Forming) (rxn00346_c), EC 4.1.1.11, 4.1.1.15
   L-Aspartate + H+ -> beta-Alanine + CO2  (cytosol)
   Genes: jte:ASJ30_12770